De Novo Triacylglycerol Biosynthesis TG(15:0/14:0/18:1(11Z)) (SMP0167718)

Organism: Rattus norvegicus
Category: Metabolite Pathway / Metabolic
Propagated by homology from SMP0016931

Reactions among these elements:
1. Dihydroxyacetone phosphate + NADH => Glycerol 3-phosphate + NAD; catalysed by Glycerol-3-phosphate dehydrogenase [NAD(+)], cytoplasmic
2. Pentadecanoyl-CoA + Glycerol 3-phosphate => Coenzyme A + LysoPA(15:0/0:0); catalysed by Glycerol-3-phosphate acyltransferase (Gpat2), glycerol-3-phosphate acyltransferase
3. LysoPA(15:0/0:0) + Tetradecanoyl-CoA  => Coenzyme A + PA(15:0/14:0); catalysed by 1-Acyl-sn-glycerol-3-phosphate acyltransferase
4. PA(15:0/14:0) + Water => DG(15:0/14:0/0:0) + Phosphate; catalysed by Phosphatidate phosphatase
5. DG(15:0/14:0/0:0) + cis-Vaccenoyl-CoA => TG(15:0/14:0/18:1(11Z)) + Coenzyme A; catalysed by Diacylglycerol O-acyltransferase

Proteins:
Glycerol-3-phosphate dehydrogenase [NAD(+)], cytoplasmic (Gpd1, Q5I0F4)

Metabolites:
cis-Vaccenoyl-CoA; Coenzyme A; DG(15:0/14:0/0:0); Dihydroxyacetone phosphate; Glycerol 3-phosphate; Hydrogen Ion; LysoPA(15:0/0:0); NAD; NADH; PA(15:0/14:0); Pentadecanoyl-CoA; Phosphate; Tetradecanoyl-CoA ; TG(15:0/14:0/18:1(11Z)); Water

Description:
A triglyceride (TG, triacylglycerol, TAG, or triacylglyceride) is an ester derived from glycerol and three fatty acids. Triglycerides are the main constituents of body fat in humans and other animals, as well as vegetable fat. They are also present in the blood to enable the bidirectional transference of adipose fat and blood glucose from the liver, and are a major component of human skin oils. (Wikipedia) De novo biosynthesis of triglycerides is also known as the phosphatidic acid pathway, and it is mainly associated with the liver and adipose tissue. All membrane-localized enzymes are coloured dark green in the image. First, dihydroxyacetone phosphate (or glycerone phosphate) from glycolysis is used by the cytosolic enzyme glycerol-3-phosphate dehydrogenase [NAD(+)] to synthesize sn-glycerol 3-phosphate. Second, the mitochondrial outer membrane enzyme glycerol-3-phosphate acyltransferase esterifies an acyl-group to the sn-1 position of sn-glycerol 3-phosphate to form 1-acyl-sn-glycerol 3-phosphate (lysophosphatidic acid or LPA). The next three steps are localized to the endoplasmic reticulum membrane. The enzyme 1-acyl-sn-glycerol-3-phosphate acyltransferase converts LPA into phosphatidic acid (1,2-diacyl-sn-glycerol 3-phosphate) by esterifying an acyl-group to the sn-2 position of the glycerol backbone. Next, magnesium-dependent phosphatidate phosphatase catalyzes the conversion of phosphatidic acid into diacylglycerol. Last, the enzyme diacylglycerol O-acyltransferase synthesizes triacylglycerol from diacylglycerol and a fatty acyl-CoA.

References:
PMID 15057822, PMID 22673903